formaldehyde oxidation I in an organism or community that the file does not name
Subsystem of TRUNC_050 (petemeng/metagenomics-best-practices), a genome-scale metabolic model of an organism or community that the file does not name. It holds 4 reactions and 2 genes.

1. D-glucose-6-phosphate:NADP+ 1-oxidoreductase (rxn00604_c0), EC 1.1.1.49
   NADP + D-glucose-6-phosphate ⇌ H+ + NADPH + 6-phospho-D-glucono-1-5-lactone  (cytosol)
   Genes: TRUNC_050__k141_31077_2

2. beta-D-Glucose-6-phosphate:NADP+ 1-oxoreductase (rxn01975_c0), EC 1.1.1.49
   NADP + beta-D-Glucose 6-phosphate ⇌ H+ + NADPH + 6-phospho-D-glucono-1-5-lactone  (cytosol)
   Genes: TRUNC_050__k141_31077_2

3. D-glucose-6-phosphate:NADP+ 1-oxidoreductase (rxn15072_c0), EC 1.1.1.49
   NADP + 6-O-phosphonato-alpha-D-glucopyranose ⇌ H+ + NADPH + 6-phospho-D-glucono-1-5-lactone  (cytosol)
   Genes: TRUNC_050__k141_31077_2

4. rxn11040 (rxn11040_c0), EC 1.1.1.343
   NAD + 6-Phospho-D-gluconate → CO2 + NADH + D-Ribulose5-phosphate  (cytosol)
   Genes: TRUNC_050__k141_31077_3